One subsystem of Published model iMB745, a genome-scale metabolic model of Methanosarcina acetivorans C2A: 1 reaction and 1 gene.
The model file names no subsystems; reactions are grouped by the subsystem or pathway that their identifiers have in BiGG, VMH, KEGG or MetaCyc, so a group may be only a fragment of its pathway.

1. PPKr
   atp + pi <=> adp + ppi  (cytoplasm)
   Genes: ppk1

Subsystem: Respiration